A KEGG organism pathway
Organism: Pseudoalteromonas sp. Xi13 (Prokaryotes > Bacteria > other Gammaproteobacteria > Pseudoalteromonas)
Projected from a reference pathway through KEGG orthologs, so not all of it need apply to this organism.
Only part of this genome's gene assignments is listed here.

Reactions
  Propenoyl-CoA <=> 3-Hydroxypropionyl-CoA. 3-Hydroxypropionyl-CoA <=> Propenoyl-CoA + H2O (R03045, EC 4.2.1.17). Catalysed by 3-hydroxyacyl-CoA dehydrogenase / enoyl-CoA hydratase / 3-hydroxybutyryl-CoA epimerase: fadJ (EJ103_05110); 3-hydroxyacyl-CoA dehydrogenase / enoyl-CoA hydratase / 3-hydroxybutyryl-CoA epimerase / enoyl-CoA isomerase: fadB (EJ103_00060).
  2-Methylcitrate => 2-Methyl-trans-aconitate. 2-Methylcitrate <=> 2-Methyl-trans-aconitate + H2O (R11263, EC 4.2.1.117). Catalysed by 2-methylcitrate dehydratase (2-methyl-trans-aconitate forming): acnD (EJ103_06885).
  2-Methyl-trans-aconitate <=> (Z)-But-2-ene-1,2,3-tricarboxylate (R11264, EC 5.3.3.-). Catalysed by 2-methylaconitate isomerase: prpF (EJ103_06890).
  (Z)-But-2-ene-1,2,3-tricarboxylate <=> (2S,3R)-3-Hydroxybutane-1,2,3-tricarboxylate. (2S,3R)-3-Hydroxybutane-1,2,3-tricarboxylate <=> (Z)-But-2-ene-1,2,3-tricarboxylate + H2O (R04425, EC 4.2.1.99). Catalysed by aconitate hydratase 2 / 2-methylisocitrate dehydratase: acnB (EJ103_01060); aconitate hydratase A / 2-methylisocitrate dehydratase: acnA (EJ103_00930).
  Propanoyl-CoA <=> Propionyladenylate. Propionyladenylate + CoA <=> AMP + Propanoyl-CoA (R00926, EC 6.2.1.1, 6.2.1.17). Catalysed by acetyl-CoA synthetase: acs (EJ103_12615); propionyl-CoA synthetase: prpE (EJ103_13290).
  Propionyladenylate <=> Propanoate. ATP + Propanoate <=> Diphosphate + Propionyladenylate (R01354, EC 6.2.1.1, 6.2.1.17). Catalysed by acetyl-CoA synthetase: acs; propionyl-CoA synthetase: prpE.
  Propanoyl phosphate <=> Propanoyl-CoA. Propanoyl-CoA + Orthophosphate <=> Propanoyl phosphate + CoA (R00921, EC 2.3.1.8). Catalysed by phosphate acetyltransferase: EJ103_07100.
  Propanoate <=> Propanoyl phosphate. ATP + Propanoate <=> ADP + Propanoyl phosphate (R01353, EC 2.7.2.1). Catalysed by acetate kinase: EJ103_07105.
  Acetyl-CoA => Malonyl-CoA. ATP + Acetyl-CoA + HCO3- <=> ADP + Orthophosphate + Malonyl-CoA (R00742, EC 6.4.1.2). Catalysed by acetyl-CoA carboxylase, biotin carboxylase subunit: accC (EJ103_14930); acetyl-CoA carboxylase carboxyl transferase subunit beta: EJ103_11460.
  Succinate <=> Succinyl-CoA. ATP + Succinate + CoA <=> ADP + Orthophosphate + Succinyl-CoA (R00405, EC 6.2.1.5). Catalysed by succinyl-CoA synthetase alpha subunit: sucD (EJ103_08720).

Name of this pathway: Propanoate metabolism - Pseudoalteromonas sp. Xi13
KEGG pathway pxsi00640
Class: Metabolism > Carbohydrate metabolism

Modules complete in this genome
  Methylcitrate cycle (M00982)
